One subsystem of YL45 (AGStecher/OMM12-Resource), a genome-scale metabolic model of Turicimonas muris: 5 reactions and 2 genes.

reaction | equation | compartment | EC | gene rule | PMID
L-serine ammonia-lyase | L-Serine => Pyruvate + NH3 | cytosol | 4.3.1.19, 4.2.1.16 | QQQ97790_1 | -
L-Serine hydro-lyase (deaminating) | L-Serine <=> H2O + Dehydroalanine | cytosol | 4.3.1.17, 4.2.1.13 | - | -
2-Aminoacrylate aminohydrolase | H2O + Dehydroalanine => Pyruvate + NH3 | cytosol | 4.3.1.17, 4.2.1.13 | - | -
5,10-Methylenetetrahydrofolate:glycine hydroxymethyltransferase | H2O + Glycine + 5-10-Methylenetetrahydrofolate <=> L-Serine + Tetrahydrofolate | cytosol | 2.1.2.1 | QQQ95961_1 | -
5,10-methylenetetrahydromethanopterin:glycine hydroxymethyltransferase | L-Serine + H4MPT => H2O + Glycine + 5,10-Methylenetetrahydromethanopterin | cytosol | 2.1.2.1 | QQQ95961_1 | - Closed in the default model.

Genes: QQQ97790_1, QQQ95961_1

Subsystem: glycine betaine degradation I